Nucleotide Metabolism in an organism or community that the file does not name
Subsystem of SRR9275515.asm1 (Gibbons-Lab/2021_microbiome_course_data), a genome-scale metabolic model of an organism or community that the file does not name. It holds 13 reactions and 10 genes.
The model file names no subsystems; reactions are grouped by the subsystem or pathway that their identifiers have in BiGG, VMH, KEGG or MetaCyc, so a group may be only a fragment of its pathway.

1. Adenylate kinase (Inorganic triphosphate), EC 2.7.4.3
   AMP + Inorganic triphosphate <-> ADP + Diphosphate  (cytosol)
   Genes: k141_26_274

2. Adenylate kinase (Inorganic triphosphate)
   AMP + Inorganic triphosphate <-> ADP + Diphosphate  (cytosol)
   Genes: k141_26_274

3. NCAIR synthetase and NCAIR mutase
   5-amino-1-(5-phospho-D-ribosyl)imidazole + ATP + Bicarbonate -> 5-amino-1-(5-phospho-D-ribosyl)imidazole-4-carboxylate + ADP + H+ + Phosphate  (cytosol)
   Genes: k141_26_109 and k141_26_110

4. Aspartate carbamoyltransferase
   L-Aspartate + Carbamoyl phosphate -> N-Carbamoyl-L-aspartate + H+ + Phosphate  (cytosol)
   Genes: k141_12_110

5. CMP deaminase, EC 3.5.4.12
   CMP + H2O + H+ -> Ammonium + UMP  (cytosol)
   Genes: k141_26_209

6. CTP synthase  NH3, EC 6.3.4.2
   ATP + Ammonium + UTP -> ADP + CTP + 2 H+ + Phosphate  (cytosol)
   Genes: k141_12_57

7. Dihydoorotic acid dehydrogenase NAD
   (S)-Dihydroorotate + Nicotinamide adenine dinucleotide -> H+ + Nicotinamide adenine dinucleotide - reduced + Orotate  (cytosol)
   Genes: k141_12_115

8. Deoxyuridine kinase (ATP:Deoxyuridine)
   ATP + Deoxyuridine -> ADP + DUMP + H+  (cytosol)

9. Glutamyl-tRNA synthetase
   ATP + L-Glutamate + TRNA (Glu) -> AMP + L-Glutamyl-tRNA(Glu) + Diphosphate  (cytosol)
   Genes: k141_28_74

10. NAD kinase dTTP
   DTTP + Nicotinamide adenine dinucleotide <-> DTDP + Nicotinamide adenine dinucleotide phosphate + H+  (cytosol)
   Genes: k141_21_93

11. Purine-nucleoside phosphorylase (Deoxyguanosine)
   Deoxyguanosine + Phosphate <-> 2-Deoxy-D-ribose 1-phosphate + Guanine  (cytosol)

12. Purine-nucleoside phosphorylase (Xanthosine)
   Phosphate + Xanthosine <-> Alpha-D-Ribose 1-phosphate + Xanthine  (cytosol)

13. ITP cytidine 5'-phosphotransferase
   Cytidine + ITP -> CMP + IDP + H+  (cytosol)
   Genes: k141_12_167